Alternate Carbon Metabolism in an organism or community that the file does not name
Subsystem of gapfilled (petemeng/metagenomics-best-practices), a genome-scale metabolic model of an organism or community that the file does not name. It holds 102 reactions and 90 genes.
The model file names no subsystems; reactions are grouped by the subsystem or pathway that their identifiers have in BiGG, VMH, KEGG or MetaCyc, so a group may be only a fragment of its pathway.

reaction | equation | compartment | EC | gene rule | PMID
13PPDH2: 1,3-propanediol dehydrogenase | 3-Hydroxypropanal + H+ + Nicotinamide adenine dinucleotide phosphate - reduced ⇌ 1,3-Propanediol + Nicotinamide adenine dinucleotide phosphate | cytosol | - | - | -
ACM6PH: N-acetylmuramate 6-phosphate hydrolase | N-acetylmuramate 6-phosphate + H2O → N-Acetyl-D-glucosamine 6-phosphate + D-Lactate | cytosol | 4.2.1.126 | SGB_021__k141_41254_7 | -
AGDC: N-acetylglucosamine-6-phosphate deacetylase | N-Acetyl-D-glucosamine 6-phosphate + H2O → Acetate + D-Glucosamine 6-phosphate | cytosol | 3.5.1.25 | SGB_021__k141_54383_5 or SGB_021__k141_935_2 | -
G6PDA: Glucosamine-6-phosphate deaminase | D-Glucosamine 6-phosphate + H2O → D-Fructose 6-phosphate + Ammonium | cytosol | 3.5.99.6 | SGB_021__k141_5328_3 | -
F6PP: D-fructose 6-phosphate phosphatase | D-Fructose 6-phosphate + H2O → D-Fructose + Phosphate | cytosol | - | SGB_021__k141_6900_2 | -
HEX7: Hexokinase (D-fructose:ATP) | ATP + D-Fructose → ADP + D-Fructose 6-phosphate + H+ | cytosol | 2.7.1.1, 2.7.1.4 | SGB_021__k141_37767_4 | -
MAN6PI: Mannose-6-phosphate isomerase | D-Mannose 6-phosphate ⇌ D-Fructose 6-phosphate | cytosol | 5.3.1.8 | SGB_021__k141_3376_5 or SGB_021__k141_44747_2 | -
SBTPD: Sorbitol-6-phosphate dehydrogenase | Nicotinamide adenine dinucleotide + D-Sorbitol 6-phosphate ⇌ D-Fructose 6-phosphate + H+ + Nicotinamide adenine dinucleotide - reduced | cytosol | 1.1.1.140 | - | -
XYLI2: Xylose isomerase | D-Glucose ⇌ D-Fructose | cytosol | 5.3.1.5 | SGB_021__k141_44375_1 | -
AMANAPEr: N-acetylmannosamine 6-phosphate epimerase | N-Acetyl-D-mannosamine 6-phosphate ⇌ N-Acetyl-D-glucosamine 6-phosphate | cytosol | 5.1.3.9 | - | -
ACNML: N-Acetylneuraminate lyase | N-Acetylneuraminate → N-Acetyl-D-mannosamine + Pyruvate | cytosol | 4.1.3.3 | SGB_021__k141_54039_1 | -
2DDARAA: 2-dehydro-3-deoxy-D-arabinonate Aldolase | 2-dehydro-3-deoxy-D-arabinonate ⇌ Glycolaldehyde + Pyruvate | cytosol | - | SGB_021__k141_29732_13 | -
ADNUC: Adenosine hydrolase | Adenosine + H2O → Adenine + D-Ribose | cytosol | 3.2.2.1, 3.2.2.7, 3.2.2.8 | SGB_021__k141_21113_4 or SGB_021__k141_41855_4 | -
RBK: Ribokinase | ATP + D-Ribose → ADP + H+ + Alpha-D-Ribose 5-phosphate | cytosol | 2.7.1.15 | SGB_021__k141_42794_2 | -
R5PP: Ribose 5-phosphate phosphatase | H2O + Alpha-D-Ribose 5-phosphate → Phosphate + D-Ribose | cytosol | - | SGB_021__k141_23095_4 or SGB_021__k141_6900_2 | -
ALCD1: Alcohol dehydrogenase (methanol) | Methanol + Nicotinamide adenine dinucleotide ⇌ Formaldehyde + H+ + Nicotinamide adenine dinucleotide - reduced | cytosol | 1.1.1.244 | SGB_021__k141_24676_2 | -
ALCD19: Alcohol dehydrogenase (glycerol) | D-Glyceraldehyde + H+ + Nicotinamide adenine dinucleotide - reduced ⇌ Glycerol + Nicotinamide adenine dinucleotide | cytosol | 1.1.1.21, 1.1.1.72 | SGB_021__k141_20936_3 or SGB_021__k141_47743_2 | -
GLYK: Glycerol kinase | ATP + Glycerol → ADP + Glycerol 3-phosphate + H+ | cytosol | 2.7.1.30 | SGB_021__k141_7990_2 | -
G3PT: Glycerol-3-phosphatase | Glycerol 3-phosphate + H2O → Glycerol + Phosphate | cytosol | 3.1.3.2, 3.1.3.21 | SGB_021__k141_23095_4 | -
ALCD4: Alcohol dehydrogenase (butanol) | Butanol + Nicotinamide adenine dinucleotide ⇌ Butanal + H+ + Nicotinamide adenine dinucleotide - reduced | cytosol | 1.1.1.- | SGB_021__k141_20936_3 | -
ALDD4: Aldehyde dehydrogenase (butanal, NAD) | Butanal + H2O + Nicotinamide adenine dinucleotide → Butyrate (n-C4:0) + 2 H+ + Nicotinamide adenine dinucleotide - reduced | cytosol | - | SGB_021__k141_40548_2 | -
BUTCT: Acetyl-CoA:butyrate-CoA transferase | Acetyl-CoA + Butyrate (n-C4:0) → Acetate + Butanoyl-CoA | cytosol | 2.8.3.8 | - | -
ALDD19xr: Aldehyde dehydrogenase (phenylacetaldehyde, NAD) | H2O + Nicotinamide adenine dinucleotide + Phenylacetaldehyde ⇌ 2 H+ + Nicotinamide adenine dinucleotide - reduced + Phenylacetic acid | cytosol | 1.2.1.39, 1.2.1.5 | SGB_021__k141_40548_2 or SGB_021__k141_45155_50 | -
PACCOAL: Phenylacetate-CoA ligase | ATP + Coenzyme A + Phenylacetic acid → AMP + Phenylacetyl-CoA + Diphosphate | cytosol | 6.2.1.30 | SGB_021__k141_29097_7 | -
PACOAT: Phenylacetyl-CoA thioesterase | H2O + Phenylacetyl-CoA → Coenzyme A + H+ + Phenylacetic acid | cytosol | - | - | -
ALDD3y: Aldehyde dehydrogenase (propanal, NADP) | H2O + Nicotinamide adenine dinucleotide phosphate + Propanal → 2 H+ + Nicotinamide adenine dinucleotide phosphate - reduced + Propionate (n-C3:0) | cytosol | - | SGB_021__k141_10811_12 | -
PPAKr: Propionate kinase | ADP + Propanoyl phosphate ⇌ ATP + Propionate (n-C3:0) | cytosol | 2.7.2.15 | SGB_021__k141_1773_8 or SGB_021__k141_53581_1 | -
ALLTAMH: Allantoate amidohydrolase | Allantoate + 2 H2O + 2 H+ → CO2 + 2 Ammonium + (-)-Ureidoglycolate | cytosol | 3.5.3.9 | SGB_021__k141_23774_11 | -
ALTRH: Altronate hydrolase | D-Altronate → 2-Dehydro-3-deoxy-D-gluconate + H2O | cytosol | 4.2.1.7 | SGB_021__k141_54714_28 | -
DDGLK: 2-dehydro-3-deoxygluconokinase | 2-Dehydro-3-deoxy-D-gluconate + ATP → 2-Dehydro-3-deoxy-D-gluconate 6-phosphate + ADP + H+ | cytosol | 2.7.1.178, 2.7.1.45 | SGB_021__k141_55216_6 | -
ARAI: L-arabinose isomerase | L-Arabinose ⇌ L-Ribulose | cytosol | 5.3.1.4, 5.3.1.5 | - | -
RBK_L1: L-ribulokinase (L-ribulose) | ATP + L-Ribulose → ADP + H+ + L-Ribulose 5-phosphate | cytosol | 2.7.1.16 | SGB_021__k141_27429_2 | -
RBP4E: L-ribulose-phosphate 4-epimerase | L-Ribulose 5-phosphate ⇌ D-Xylulose 5-phosphate | cytosol | 5.1.3.4 | SGB_021__k141_12179_14 or SGB_021__k141_56191_1 | -
BGLA1: 6-phospho-beta-glucosidase | 6-Phospho-beta-D-glucosyl-(1,4)-D-glucose + H2O → D-Glucose 6-phosphate + D-Glucose | cytosol | - | - | -
PGMT: Phosphoglucomutase | D-Glucose 1-phosphate ⇌ D-Glucose 6-phosphate | cytosol | 5.4.2.2, 5.4.2.5, 5.4.2.8 | SGB_021__k141_27389_5 or SGB_021__k141_6900_2 | -
CDGUNPD: 3,5-cyclic-nucleotide phosphodiesterase | Cyclic diguanosine monophosphate + H2O → 5-Phosphoguanylyl(3->5)guanosine + H+ | cytosol | - | SGB_021__k141_12747_2 or SGB_021__k141_13296_4 or SGB_021__k141_16776_3 or SGB_021__k141_27481_2 or SGB_021__k141_38920_2 or SGB_021__k141_42634_2 or SGB_021__k141_46752_9 or SGB_021__k141_55680_2 or SGB_021__k141_7035_2 | -
CYTDH: Cytidine hydrolase | Cytidine + H2O → Cytosine + D-Ribose | cytosol | 3.2.2.3, 3.2.2.8 | SGB_021__k141_21113_4 or SGB_021__k141_41855_4 | -
DC6PH: Diacetylchitobiose-6-phosphate hydrolase | Diacetylchitobiose-6-phosphate + H2O → N-Acetyl-D-glucosamine 6-phosphate + N-Acetyl-D-glucosamine | cytosol | - | - | -
DRBK: Deoxyribokinase | ATP + Deoxyribose → 2-Deoxy-D-ribose 5-phosphate + ADP + H+ | cytosol | 2.7.1.15 | SGB_021__k141_42794_2 | -
DRPA: Deoxyribose-phosphate aldolase | 2-Deoxy-D-ribose 5-phosphate → Acetaldehyde + Glyceraldehyde 3-phosphate | cytosol | 4.1.2.4 | SGB_021__k141_14718_3 | -
ALDD2x: Aldehyde dehydrogenase (acetaldehyde, NAD) | Acetaldehyde + H2O + Nicotinamide adenine dinucleotide → Acetate + 2 H+ + Nicotinamide adenine dinucleotide - reduced | cytosol | 1.2.1.3, 1.2.1.5 | SGB_021__k141_40548_2 or SGB_021__k141_45155_50 | -
ALDD2y: Aldehyde dehydrogenase (acetaldehyde, NADP) | Acetaldehyde + H2O + Nicotinamide adenine dinucleotide phosphate → Acetate + 2 H+ + Nicotinamide adenine dinucleotide phosphate - reduced | cytosol | 1.2.1.-, 1.2.1.4, 1.2.1.5 | SGB_021__k141_10811_12 or SGB_021__k141_40548_2 or SGB_021__k141_45155_50 or SGB_021__k141_49883_7 or SGB_021__k141_5075_2 | -
DXYLTD: D-xylonate dehydratase | D-Xylonate ⇌ 2-dehydro-3-deoxy-D-arabinonate + H2O | cytosol | - | SGB_021__k141_53415_8 | -
F1PP: D-fructose 1-phosphate phosphatase | D-Fructose 1-phosphate + H2O → D-Fructose + Phosphate | cytosol | - | SGB_021__k141_6900_2 | -
G2PP: Glycerol-2-phosphate phosphatase | Glycerol 2-phosphate + H2O → Glycerol + Phosphate | cytosol | 3.1.3.19 | SGB_021__k141_55060_4 | -
GALKr: Galactokinase | ATP + D-Galactose ⇌ ADP + Alpha-D-Galactose 1-phosphate + H+ | cytosol | 2.7.1.6 | - | -
UGLT: UDPglucose--hexose-1-phosphate uridylyltransferase | Alpha-D-Galactose 1-phosphate + UDPglucose ⇌ D-Glucose 1-phosphate + UDPgalactose | cytosol | 2.7.7.12 | SGB_021__k141_16705_3 | -
UDPG4E: UDPglucose 4-epimerase | UDPglucose ⇌ UDPgalactose | cytosol | 5.1.3.2 | SGB_021__k141_14544_3 or SGB_021__k141_15954_4 or SGB_021__k141_16242_1 or SGB_021__k141_21113_2 or SGB_021__k141_25938_23 or SGB_021__k141_6207_7 or SGB_021__k141_7990_4 | -
GLYCTO2: Glycolate oxidase | Glycolate + Ubiquinone-8 → Glyoxylate + Ubiquinol-8 | cytosol | - | SGB_021__k141_52569_4 and SGB_021__k141_52569_5 | -
GLYCTO3: Glycolate oxidase | Glycolate + Menaquinone 8 → Glyoxylate + Menaquinol 8 | cytosol | - | SGB_021__k141_55060_1 or (SGB_021__k141_52569_4 and SGB_021__k141_52569_5) | -
GLYCTO4: Glycolate oxidase | 2-Demethylmenaquinone 8 + Glycolate → 2-Demethylmenaquinol 8 + Glyoxylate | cytosol | - | SGB_021__k141_52569_4 and SGB_021__k141_52569_5 | -
GNP: Phosphogluconate phosphatase | 6-Phospho-D-gluconate + H2O → D-Gluconate + Phosphate | cytosol | - | SGB_021__k141_6900_2 | -
5DKGR: 5-keto-D-gluconate 5-reductase | D-Gluconate + Nicotinamide adenine dinucleotide ⇌ 5-Dehydro-D-gluconate + H+ + Nicotinamide adenine dinucleotide - reduced | cytosol | - | SGB_021__k141_26572_9 or SGB_021__k141_55216_5 | -
5DGLCNR: 5-dehydro-D-gluconate reductase | 5-Dehydro-D-gluconate + H+ + Nicotinamide adenine dinucleotide phosphate - reduced → D-Gluconate + Nicotinamide adenine dinucleotide phosphate | cytosol | 1.1.1.69 | SGB_021__k141_26572_9 | -
GUI1: Glucuronate isomerase (D-glucuronate) | D-Glucuronate ⇌ D-Fructuronate | cytosol | 5.3.1.12 | - | -
MANAO: Mannonate oxidoreductase | D-Mannonate + Nicotinamide adenine dinucleotide ⇌ D-Fructuronate + H+ + Nicotinamide adenine dinucleotide - reduced | cytosol | 1.1.1.57 | SGB_021__k141_46714_3 | -
GUI2: Glucuronate isomerase (D-galacturonate) | D-Galacturonate ⇌ D-Tagaturonate | cytosol | 5.3.1.12 | - | -
TAGURr: Tagaturonate reductase | D-Altronate + Nicotinamide adenine dinucleotide ⇌ H+ + Nicotinamide adenine dinucleotide - reduced + D-Tagaturonate | cytosol | 1.1.1.58 | - | -
HPYRP: 3-phosphohydroxypyruvate phosphatase | 3-Phosphohydroxypyruvate + H2O → Hydroxypyruvate + Phosphate | cytosol | - | SGB_021__k141_16343_15 | -
HPYRI: Hydroxypyruvate isomerase | Hydroxypyruvate ⇌ 2-Hydroxy-3-oxopropanoate | cytosol | 5.3.1.22 | SGB_021__k141_46127_13 or SGB_021__k141_50716_6 | -
TRSARr: Tartronate semialdehyde reductase | 2-Hydroxy-3-oxopropanoate + H+ + Nicotinamide adenine dinucleotide - reduced ⇌ (R)-Glycerate + Nicotinamide adenine dinucleotide | cytosol | 1.1.1.60 | SGB_021__k141_49752_5 | -
HPYRRx: Hydroxypyruvate reductase (NADH) | H+ + Hydroxypyruvate + Nicotinamide adenine dinucleotide - reduced → (R)-Glycerate + Nicotinamide adenine dinucleotide | cytosol | 1.1.1.26, 1.1.1.29, 1.1.1.81 | SGB_021__k141_18500_5 or SGB_021__k141_53745_9 or SGB_021__k141_56605_15 | -
HPYRRy: Hydroxypyruvate reductase (NADPH) | H+ + Hydroxypyruvate + Nicotinamide adenine dinucleotide phosphate - reduced → (R)-Glycerate + Nicotinamide adenine dinucleotide phosphate | cytosol | 1.1.1.79, 1.1.1.81 | SGB_021__k141_18500_5 or SGB_021__k141_53745_9 | -
INOSR: Ketoinositol reductase | 2-Inosose + H+ + Nicotinamide adenine dinucleotide phosphate - reduced → Myo-Inositol + Nicotinamide adenine dinucleotide phosphate | cytosol | - | SGB_021__k141_24684_3 or SGB_021__k141_52569_3 | -
LYXI: Lyxose isomerase | L-Lyxose → L-Xylulose | cytosol | 5.3.1.- | SGB_021__k141_12179_12 | -
XYLK2: L-xylulokinase | ATP + L-Xylulose → ADP + H+ + L-Xylulose 5-phosphate | cytosol | 2.7.1.53 | - | -
X5PL3E: L-xylulose 5-phosphate 3-epimerase | L-Xylulose 5-phosphate → L-Ribulose 5-phosphate | cytosol | 5.-.-.-, 5.1.3.22 | SGB_021__k141_15625_28 or SGB_021__k141_56191_5 | -
MCITD: 2-methylcitrate dehydratase | 2-Methylcitrate → Cis-2-Methylaconitate + H2O | cytosol | 4.2.1.79 | - | -
MICITDr: 2-methylisocitrate dehydratase | Cis-2-Methylaconitate + H2O ⇌ Methylisocitrate | cytosol | 4.2.1.99 | SGB_021__k141_41845_8 | -
MNNH: D-mannonate hydrolyase | D-Mannonate → 2-Dehydro-3-deoxy-D-gluconate + H2O | cytosol | 4.2.1.8 | - | -
PCNO: Propanoyl-CoA:NADP+ 2-oxidoreductase | Nicotinamide adenine dinucleotide phosphate + Propanoyl-CoA ⇌ H+ + Nicotinamide adenine dinucleotide phosphate - reduced + Propenoyl-CoA | cytosol | 1.3.1.-, 1.3.1.84 | SGB_021__k141_25938_10 | -
PMANM: Phosphomannomutase | D-Mannose 1-phosphate ⇌ D-Mannose 6-phosphate | cytosol | 5.4.2.8 | SGB_021__k141_21023_1 or SGB_021__k141_79_37 | -
PTA2: Phosphate acetyltransferase | Phosphate + Propanoyl-CoA → Coenzyme A + Propanoyl phosphate | cytosol | 2.3.1.222, 2.3.1.8 | SGB_021__k141_1773_7 or SGB_021__k141_53581_4 | -
RMI: L-rhamnose isomerase | L-Rhamnose ⇌ L-Rhamnulose | cytosol | 5.3.1.14 | SGB_021__k141_12179_12 | -
RMK: Rhamnulokinase | ATP + L-Rhamnulose → ADP + H+ + L-Rhamnulose 1-phosphate | cytosol | 2.7.1.5 | SGB_021__k141_40140_4 | -
RMPA: Rhamnulose-1-phosphate aldolase | L-Rhamnulose 1-phosphate ⇌ Dihydroxyacetone phosphate + L-Lactaldehyde | cytosol | 4.1.2.19 | - | -
ALKP: Alkaline phosphatase | Dihydroxyacetone phosphate + H2O → Dihydroxyacetone + Phosphate | cytosol | 3.1.3.1, 3.1.3.2 | SGB_021__k141_5075_10 or SGB_021__k141_52386_5 or SGB_021__k141_6900_2 | -
DHAPT: Dihydroxyacetone phosphotransferase | Dihydroxyacetone + Phosphoenolpyruvate → Dihydroxyacetone phosphate + Pyruvate | cytosol | 2.7.1.121 | SGB_021__k141_31431_6 or (SGB_021__k141_31431_5 and SGB_021__k141_54034_18) | -
LCADi: Lactaldehyde dehydrogenase | H2O + L-Lactaldehyde + Nicotinamide adenine dinucleotide → 2 H+ + L-Lactate + Nicotinamide adenine dinucleotide - reduced | cytosol | 1.2.1.22 | SGB_021__k141_40548_2 or SGB_021__k141_45155_50 | -
SUCR: Sucrose hydrolyzing enzyme | H2O + Sucrose → D-Fructose + D-Glucose | cytosol | 2.4.1.10, 2.4.1.4, 2.4.1.9, 3.2.1.10, 3.2.1.20, 3.2.1.26, 3.2.1.48 | SGB_021__k141_42221_2 | -
TRE6PH: Trehalose-6-phosphate hydrolase | H2O + Alpha,alpha'-Trehalose 6-phosphate → D-Glucose 6-phosphate + D-Glucose | cytosol | 3.2.1.122, 3.2.1.93 | SGB_021__k141_42221_2 | -
URIH: Uridine hydrolase | H2O + Uridine → D-Ribose + Uracil | cytosol | 3.2.2.3 | SGB_021__k141_21113_4 or SGB_021__k141_41855_4 | -
XYLI1: Xylose isomerase | D-Xylose ⇌ D-Xylulose | cytosol | 5.3.1.5 | SGB_021__k141_44375_1 | -
XYLK: Xylulokinase | ATP + D-Xylulose → ADP + H+ + D-Xylulose 5-phosphate | cytosol | 2.7.1.17 | SGB_021__k141_37197_8 | -
AMALT1: Amylomaltase (maltotriose) | Maltose + Maltotriose → D-Glucose + Maltotetraose | cytosol | 2.4.1.25 | SGB_021__k141_22248_2 | -
AMALT2: Amylomaltase (maltotetraose) | Maltose + Maltotetraose → D-Glucose + Maltopentaose | cytosol | 2.4.1.25 | SGB_021__k141_22248_2 | -
AMALT3: Amylomaltase (maltopentaose) | Maltose + Maltopentaose → D-Glucose + Maltohexaose | cytosol | 2.4.1.25 | SGB_021__k141_22248_2 | -
AMALT4: Amylomaltase (maltohexaose) | Maltose + Maltohexaose → D-Glucose + Maltoheptaose | cytosol | 2.4.1.25 | SGB_021__k141_22248_2 | -
MLTG5: Maltodextrin glucosidase (maltoheptaose) | H2O + Maltoheptaose → D-Glucose + Maltohexaose | cytosol | 3.2.1.20 | SGB_021__k141_42221_2 | -
MLTG4: Maltodextrin glucosidase (maltohexaose) | H2O + Maltohexaose → D-Glucose + Maltopentaose | cytosol | 3.2.1.20 | SGB_021__k141_42221_2 | -
MLTG3: Maltodextrin glucosidase (maltopentaose) | H2O + Maltopentaose → D-Glucose + Maltotetraose | cytosol | 3.2.1.20, 3.2.1.74 | SGB_021__k141_42221_2 | -
MLTG2: Maltodextrin glucosidase (maltotetraose) | H2O + Maltotetraose → D-Glucose + Maltotriose | cytosol | - | SGB_021__k141_42221_2 | -
MLTG1: Maltodextrin glucosidase (maltotriose) | H2O + Maltotriose → D-Glucose + Maltose | cytosol | 3.2.1.20 | SGB_021__k141_42221_2 | -
MTI: Maltose trehalose isomerase | Trehalose ⇌ Maltose | cytosol | 5.4.99.16 | SGB_021__k141_37767_2 or SGB_021__k141_51849_14 | -
MOTS1: Maltooligosyltrehalose synthase (maltotetraose) | Maltotetraose → Maltosyltrehalose | cytosol | - | - | -
MOTH1: Maltooligosyltrehalose trehalohydrolase (maltosyltrehalose) | H2O + Maltosyltrehalose → Maltose + Trehalose | cytosol | - | SGB_021__k141_37767_5 | -
MOTS2: Maltooligosyltrehalose synthase (maltopentaose) | Maltopentaose → Maltotriosyltrehalose | cytosol | - | - | -
MOTH2: Maltooligosyltrehalose trehalohydrolase (maltotriosyltrehalose) | H2O + Maltotriosyltrehalose → Maltotriose + Trehalose | cytosol | - | SGB_021__k141_37767_5 | -
MOTS3: Maltooligosyltrehalose synthase (maltohexaose) | Maltohexaose → Maltotetraosyltrehalose | cytosol | - | - | -
MOTH3: Maltooligosyltrehalose trehalohydrolase (maltotetraosyltrehalose) | H2O + Maltotetraosyltrehalose → Maltotetraose + Trehalose | cytosol | - | SGB_021__k141_37767_5 | -
MOTS4: Maltooligosyltrehalose synthase (maltoheptaose) | Maltoheptaose → Maltopentaosyltrehalose | cytosol | - | - | -
MOTH4: Maltooligosyltrehalose trehalohydrolase (maltopentaosyltrehalose) | H2O + Maltopentaosyltrehalose → Maltopentaose + Trehalose | cytosol | - | SGB_021__k141_37767_5 | -

Genes: SGB_021__k141_29732_13, SGB_021__k141_26572_9, SGB_021__k141_55216_5, SGB_021__k141_41254_7, SGB_021__k141_54039_1, SGB_021__k141_21113_4, SGB_021__k141_41855_4, SGB_021__k141_54383_5, SGB_021__k141_935_2, SGB_021__k141_24676_2, SGB_021__k141_20936_3, SGB_021__k141_47743_2, SGB_021__k141_40548_2, SGB_021__k141_45155_50, SGB_021__k141_10811_12, SGB_021__k141_49883_7, SGB_021__k141_5075_2, SGB_021__k141_5075_10, SGB_021__k141_52386_5, SGB_021__k141_6900_2, SGB_021__k141_23774_11, SGB_021__k141_54714_28, SGB_021__k141_22248_2, SGB_021__k141_12747_2, SGB_021__k141_13296_4, SGB_021__k141_16776_3, SGB_021__k141_27481_2, SGB_021__k141_38920_2, SGB_021__k141_42634_2, SGB_021__k141_46752_9, SGB_021__k141_55680_2, SGB_021__k141_7035_2, SGB_021__k141_55216_6, SGB_021__k141_31431_6, SGB_021__k141_31431_5, SGB_021__k141_54034_18, SGB_021__k141_42794_2, SGB_021__k141_14718_3, SGB_021__k141_53415_8, SGB_021__k141_55060_4, SGB_021__k141_23095_4, SGB_021__k141_5328_3, SGB_021__k141_52569_4, SGB_021__k141_52569_5, SGB_021__k141_55060_1, SGB_021__k141_7990_2, SGB_021__k141_37767_4, SGB_021__k141_46127_13, SGB_021__k141_50716_6, SGB_021__k141_16343_15, SGB_021__k141_18500_5, SGB_021__k141_53745_9, SGB_021__k141_56605_15, SGB_021__k141_24684_3, SGB_021__k141_52569_3, SGB_021__k141_12179_12, SGB_021__k141_3376_5, SGB_021__k141_44747_2, SGB_021__k141_46714_3, SGB_021__k141_41845_8, SGB_021__k141_42221_2, SGB_021__k141_37767_5, SGB_021__k141_37767_2, SGB_021__k141_51849_14, SGB_021__k141_29097_7, SGB_021__k141_25938_10, SGB_021__k141_27389_5, SGB_021__k141_21023_1, SGB_021__k141_79_37, SGB_021__k141_1773_8, SGB_021__k141_53581_1, SGB_021__k141_1773_7, SGB_021__k141_53581_4, SGB_021__k141_27429_2, SGB_021__k141_12179_14, SGB_021__k141_56191_1, SGB_021__k141_40140_4, SGB_021__k141_49752_5, SGB_021__k141_14544_3, SGB_021__k141_15954_4, SGB_021__k141_16242_1, SGB_021__k141_21113_2, SGB_021__k141_25938_23, SGB_021__k141_6207_7, SGB_021__k141_7990_4, SGB_021__k141_16705_3, SGB_021__k141_15625_28, SGB_021__k141_56191_5, SGB_021__k141_44375_1, SGB_021__k141_37197_8